bin1.fa_assembly.RAST.mdl (vicru93/Community-scale-metabolic-modelling-in-AD): Folate biosynthesis
Organism: an organism or community that the file does not name
5 reactions and 10 genes.
The model file names no subsystems; reactions are grouped by the subsystem or pathway that their identifiers have in BiGG, VMH, KEGG or MetaCyc, so a group may be only a fragment of its pathway.

- ABEE + 2-Amino-4-hydroxy-6-hydroxymethyl-7-8-dihydropteridinediphosphate -> PPi + H+ + Dihydropteroate in the cytosol. 2-amino-4-hydroxy-6-hydroxymethyl-7,8-dihydropteridine-diphosphate:4-aminobenzoate 2-amino-4-hydroxydihydropteridine-6-methenyltransferase (EC 2.5.1.15), encoded by bin1.fa_assembly.RAST.CDS.391_mRNA and bin1.fa_assembly.RAST.CDS.391.
- ABEE + 6-hydroxymethyl dihydropterin <-> H2O + Dihydropteroate in the cytosol. 2-amino-4-hydroxy-6-hydroxymethyl-7,8-dihydropteridine:4-aminobenzoate 2-amino-4-hydroxydihydropteridine-6-methenyltransferase (EC 2.5.1.15), encoded by bin1.fa_assembly.RAST.CDS.391_mRNA and bin1.fa_assembly.RAST.CDS.391.
- ATP + L-Glutamate + Dihydropteroate -> ADP + Phosphate + H+ + Dihydrofolate in the cytosol. 7,8-dihydropteroate:L-glutamate ligase (ADP-forming) (EC 6.3.2.17, 6.3.2.12), encoded by bin1.fa_assembly.RAST.CDS.740 and bin1.fa_assembly.RAST.CDS.2142.
- 2,5-Diaminopyrimidine nucleoside triphosphate <-> 2,5-Diamino-6-(5'-triphosphoryl-3',4'-trihydroxy-2'-oxopentyl)- amino-4-oxopyrimidine in the cytosol. 2,5-Diaminopyrimidine nucleoside triphosphate mutase (EC 3.5.4.16), encoded by bin1.fa_assembly.RAST.CDS.177_mRNA and bin1.fa_assembly.RAST.CDS.2051 and bin1.fa_assembly.RAST.CDS.2051_mRNA and bin1.fa_assembly.RAST.CDS.1333_mRNA and bin1.fa_assembly.RAST.CDS.177 and bin1.fa_assembly.RAST.CDS.1333.
- ATP + L-Glutamate + Tetrahydrofolate -> ADP + Phosphate + H+ + THF-L-glutamate in the cytosol. Tetrahydrofolate:L-glutamate gamma-ligase (ADP-forming) (EC 6.3.2.17), encoded by bin1.fa_assembly.RAST.CDS.740 and bin1.fa_assembly.RAST.CDS.2142.

Genes: bin1.fa_assembly.RAST.CDS.391_mRNA, bin1.fa_assembly.RAST.CDS.391, bin1.fa_assembly.RAST.CDS.177_mRNA, bin1.fa_assembly.RAST.CDS.2051, bin1.fa_assembly.RAST.CDS.2051_mRNA, bin1.fa_assembly.RAST.CDS.1333_mRNA, bin1.fa_assembly.RAST.CDS.177, bin1.fa_assembly.RAST.CDS.1333, bin1.fa_assembly.RAST.CDS.740, bin1.fa_assembly.RAST.CDS.2142